# Cardiolipin Biosynthesis CL(i-15:0/i-17:0/i-17:0/25:0) (PW550141)

Organism: Mus musculus
Category: Metabolic
Propagated by homology from PW478057

## Reactions among these elements
1. Dihydroxyacetone phosphate + NADH => Glycerol 3-phosphate + NAD; catalyst: Glycerol-3-phosphate dehydrogenase [NAD(+)], cytoplasmic (Gpd1)
2. Isopentadecanoyl-CoA + Glycerol 3-phosphate => Coenzyme A + LysoPA(i-15:0/0:0); catalyst: Glycerol-3-phosphate acyltransferase

## Proteins
Glycerol-3-phosphate dehydrogenase [NAD(+)], cytoplasmic (Gpd1, P13707); Glycerol-3-phosphate dehydrogenase [NAD(+)], cytoplasmic (Gpd1, Q5DTS5); 1-Acyl-sn-glycerol-3-phosphate acyltransferase epsilon (Agpat5, Q9D1E8); 1-acyl-sn-glycerol-3-phosphate acyltransferase epsilon (Agpat5, Q8CGN6); Phosphatidate cytidylyltransferase 2 (Cds2, Q99L43); Phosphatidate cytidylyltransferase 2 (Cds2, Q6NSU1); CDP-diacylglycerol--glycerol-3-phosphate 3-phosphatidyltransferase, mitochondrial (Pgs1, Q8BHF7); CDP-diacylglycerol--glycerol-3-phosphate 3-phosphatidyltransferase, mitochondrial (Pgs1, Q8R4R7); Phosphatidylglycerophosphatase and protein-tyrosine phosphatase 1 (Ptpmt1, Q66GT5); Phosphatidylglycerophosphatase and protein-tyrosine phosphatase 1 (Ptpmt1, Q9D622); Glycerol-3-phosphate acyltransferase; Cardiolipin synthase

## Genes in the diagram
Gpam, Crls1

## Metabolites
CDP-DG(i-15:0/i-17:0); Coenzyme A; Cytidine monophosphate; Cytidine triphosphate; Dihydroxyacetone phosphate; Glycerol 3-phosphate; Hydrogen Ion; Isoheptadecanoyl-CoA; Isopentadecanoyl-CoA; LysoPA(i-15:0/0:0); NAD; NADH; PA(i-15:0/i-17:0); PG(16:0/16:0); Phosphate; Pyrophosphate; Water

## Description
Cardiolipin (CL) is an important component of the inner mitochondrial membrane where it constitutes about 20% of the total lipid composition. It is essential for the optimal function of numerous enzymes that are involved in mitochondrial energy metabolism (Wikipedia). Cardiolipin biosynthesis occurs mainly in the mitochondria, but there also exists an alternative synthesis route for CDP-diacylglycerol that takes place in the endoplasmic reticulum. This second route may supplement this pathway. All membrane-localized enzymes are coloured dark green in the image. First, dihydroxyacetone phosphate (or glycerone phosphate) from glycolysis is used by the cytosolic enzyme glycerol-3-phosphate dehydrogenase [NAD(+)] to synthesize sn-glycerol 3-phosphate. Second, the mitochondrial outer membrane enzyme glycerol-3-phosphate acyltransferase esterifies an acyl-group to the sn-1 position of sn-glycerol 3-phosphate to form 1-acyl-sn-glycerol 3-phosphate (lysophosphatidic acid or LPA). Third, the enzyme 1-acyl-sn-glycerol-3-phosphate acyltransferase converts LPA into phosphatidic acid (PA or 1,2-diacyl-sn-glycerol 3-phosphate) by esterifying an acyl-group to the sn-2 position of the glycerol backbone. PA is then transferred to the inner mitochondrial membrane to continue cardiolipin synthesis. Fourth, magnesium-dependent phosphatidate cytidylyltransferase catalyzes the conversion of PA into CDP-diacylglycerol. Fifth, CDP-diacylglycerol--glycerol-3-phosphate 3-phosphatidyltransferase synthesizes phosphatidylglycerophosphate (PGP). Sixth, phosphatidylglycerophosphatase and protein-tyrosine phosphatase dephosphorylates PGP to form phosphatidylglycerol (PG). Last, cardiolipin synthase catalyzes the synthesis of cardiolipin by transferring a phosphatidyl group from a second CDP-diacylglycerol to PG. It requires a divalent metal cation cofactor.